# Quorum sensing - Pectobacterium atrosepticum 21A
KEGG pathway pato02024
Organism: Pectobacterium atrosepticum 21A (Prokaryotes > Bacteria > Enterobacteria > Pectobacterium)
Genes are placed on KEGG's reference pathway by orthology. The organism may not use every step.
Class: Cellular Processes > Cellular community - prokaryotes

Interactions and regulation (reference wiring, genes placed by orthology)
  Key: -> activation, -| inhibition, => induced expression, =| repressed expression, --- binding, -+- dissociation, ..> indirect effect, -/- lost interaction, ... state change.
  qseC -> qseB; kdpE; GZ59_32700 [glrR] (phosphorylation)
  GZ59_32700 [glrR] =| uhpB; GZ59_15350 [fusR] (indirect effect)
  qseB => flhD; flhC
  qseB =| uhpB; GZ59_15350 [fusR]
  GZ59_32720 [glrK] -> GZ59_32700 [glrR] (phosphorylation)
  luxS is linked to R-THMF (relation type not given)
  uhpB -> GZ59_15350 [fusR] (phosphorylation)
  GZ59_01100 [expI] is linked to GZ59_01110 [expR]/GZ59_15980 [expR] via N-(3-Oxohexanoyl)-L-homoserine lactone/N-(3-Oxooctanoyl)homoserine lactone
  GZ59_01110 [expR]/GZ59_15980 [expR] => GZ59_01100 [expI]; GZ59_01110 [expR]/GZ59_15980 [expR]; pelA group (pelA, pelB, pelC, GZ59_31200 [pel], GZ59_24280 [pel])
  GZ59_01110 [expR]/GZ59_15980 [expR] =| GZ59_01110 [expR]/GZ59_15980 [expR]
  crp => zur

Genes
  luxS (GZ59_33930): autoinducer-2 production protein [K07173; EC 4.4.1.21]
  hfq (GZ59_39330): putative phage-related protein (host factor-I protein) [K03666]
  trpE (GZ59_22650): anthranilate synthase component I [K01657; EC 4.1.3.27]
  trpG (GZ59_22640): anthranilate synthase component II [K01658; EC 4.1.3.27]
  ehpA (GZ59_18570): putative phenazine antibiotic biosynthesis protein EhpA [K20260]
  aroG (GZ59_14170): phospho-2-dehydro-3-deoxyheptonate aldolase, Phe-sensitive [K01626; EC 2.5.1.54]
  aroH (GZ59_27530): phospho-2-dehydro-3-deoxyheptonate aldolase, Trp-sensitive [K01626; EC 2.5.1.54]
  aroF (GZ59_33830): phospho-2-dehydro-3-deoxyheptonate aldolase, Tyr-sensitive [K01626; EC 2.5.1.54]
  ehpB (GZ59_18580): putative phenazine antibiotic biosynthesis protein EhpB [K20261; EC 3.3.2.15]
  ehpC (GZ59_18590): putative phenazine antibiotic biosynthesis protein EhpC [K13063; EC 2.6.1.86]
  ehpD (GZ59_18610): putative phenazine antibiotic biosynthesis protein EhpD [K06998; EC 5.3.3.17]
  ehpE (GZ59_18620): putative phenazine antibiotic biosynthesis protein EhpE [K20262; EC 1.10.3.16]
  qseC (GZ59_00070): two-component system sensor kinase [K07645; EC 2.7.13.3]
  qseB (GZ59_00080): two-component system response regulator [K07666]
  GZ59_32720: integral membrane sensor signal transduction histidine kinase [K07711; EC 2.7.13.3]
  GZ59_32700: two-component system response regulator [K07715]
  flhD (GZ59_29180): flagellar transcriptional activator FlhD [K02403]
  flhC (GZ59_29170): flagellar transcriptional activator FlhC [K02402]
  kdpE (GZ59_13710): two-component response regulator of kdp operon [K07667]
  uhpB (GZ59_15340): two-component system sensor histidine kinase [K20263; EC 2.7.13.3]
  GZ59_15350: two component transcriptional regulator, LuxR family [K20264]
  GZ59_25450: extracellular solute-binding protein family 1 [K02055]
  GZ59_25430: ABC transporter [K02053]
  GZ59_43190: ABC transporter permease protein [K02053]
  GZ59_25440: putative transport system, permease protein [K02054]
  GZ59_43200: ABC transporter permease protein [K02054]
  GZ59_25490: putative ABC-transporter ATP-binding protein [K02052]
  GZ59_44380: Extracellular ligand-binding receptor [K01999]
  livH (GZ59_44370): high-affinity branched-chain amino acid transport system permease protein LivH [K01997]
  livM (GZ59_44360): high-affinity branched-chain amino acid transport system permease protein LivM [K01998]
  livG (GZ59_44350): high-affinity branched-chain amino acid transport ATP-binding protein LivG [K01995]
  livF (GZ59_44340): high-affinity branched-chain amino acid transport ATP-binding protein [K01996]
  GZ59_01100: Acyl-homoserine-lactone synthase [K22956; EC 2.3.1.184]
  GZ59_01110: transcriptional regulator, LuxR family [K19734]
  GZ59_15980: quorum-sensing transcriptional regulator [K19734]
  pelA (GZ59_41230): pectate lyase I [K01728; EC 4.2.2.2]
  pelB (GZ59_41240): pectate lyase II [K01728; EC 4.2.2.2]
  pelC (GZ59_41250): pectate lyase III [K01728; EC 4.2.2.2]
  GZ59_31200: pectate lyase [K01728; EC 4.2.2.2]
  GZ59_24280: periplasmic pectate lyase [K01728; EC 4.2.2.2]
  GZ59_26280: hypothetical protein [K20275]
  GZ59_38250: putative AMP-binding protein [K01897; EC 6.2.1.3]
  GZ59_21860: AMP-dependent synthetase and ligase [K01897; EC 6.2.1.3]
  crp (GZ59_41200): cyclic AMP receptor protein [K10914]
  zur (GZ59_05490): zinc uptake regulation protein [K09823]
  ribA (GZ59_26560): GTP cyclohydrolase II [K01497; EC 3.5.4.25]
  GZ59_11540: riboflavin biosynthesis protein RibD [K11752; EC 3.5.4.26, 1.1.1.193]
  GZ59_38620: putative membrane protein [K09936]
  GZ59_22370: extracellular solute-binding protein family 5 [K15580]
  oppA1 (GZ59_22380): periplasmic oligopeptide-binding protein [K15580]
  mppA (GZ59_26070): periplasmic murein peptide-binding protein [K15580]
  GZ59_26570: putative periplasmic oligopeptide-binding protein [K15580]
  oppB (GZ59_22390): oligopeptide transport system permease protein OppB [K15581]
  oppC (GZ59_22400): oligopeptide transport system permease protein OppC [K15582]
  oppD (GZ59_22410): oligopeptide transport ATP-binding protein OppD [K15583]
  oppF (GZ59_22420): oligopeptide transport ATP-binding protein OppF [K10823]
  GZ59_04650: putative ABC transporter extracellular solute binding protein [K02035]
  GZ59_10460: ABC transporter, substrate binding protein [K02035]
  GZ59_15870: putative ABC transporter substrate-binding protein [K02035]
  GZ59_29670: ABC transporter, substrate binding protein [K02035]
  GZ59_00800: ABC-type transporter, substrate binding protein [K02035]
  GZ59_45260: putative extracellular solute-binding protein [K02035]
  GZ59_41320: ABC transporter, substrate binding protein [K02035]
  GZ59_04640: ABC transporter permease protein [K02033]
  GZ59_10450: putative ABC transporter, permease protein [K02033]
  GZ59_29660: ABC transporter permease protein [K02033]
  GZ59_00790: ABC transporter permease protein [K02033]
  GZ59_45220: ABC transporter permease protein [K02033]
  GZ59_41310: D-ala-D-ala transporter subunit [K02033]
  GZ59_15860: putative transport system membrane protein [K02033]
  GZ59_04630: ABC transporter permease protein [K02034]
  GZ59_10440: ABC transporter, permease protein [K02034]
  GZ59_29650: ABC transporter permease protein [K02034]
  GZ59_00780: ABC transporter permease protein [K02034]
  GZ59_45210: ABC transporter permease protein [K02034]
  GZ59_41300: ABC transporter permease protein [K02034]
  GZ59_29640: ABC transporter ATP-binding protein [K02031]
  GZ59_04620: ABC transporter ATP binding protein [K02031]
  GZ59_10430: ABC transporter, ATP-binding protein [K02031]
  GZ59_00770: ABC transporter ATP-binding protein [K02031]
  GZ59_45200: ABC transporter ATP-binding protein [K02031]
  GZ59_15900: ABC transporter related protein [K02031]
  GZ59_41290: ABC transporter related [K02031]
  GZ59_15890: ABC transporter ATP binding protein [K02032]
  GZ59_41280: ABC transporter ATP-binding protein [K02032]
  GZ59_45440: putative membrane protein [K03217]
  secE (GZ59_02390): preprotein translocase SecE subunit [K03073]
  secG (GZ59_06050): protein-export membrane protein [K03075]
  secY (GZ59_40680): preprotein translocase subunit [K03076]
  GZ59_11490: putative membrane subunit of preprotein translocase [K03210]
  GZ59_38020: preprotein translocase, SecA subunit [K03070; EC 7.4.2.8]
  GZ59_44430: signal recognition particle-docking protein FtsY [K03110]
  secB (GZ59_01830): protein-export protein [K03071]
  ffh (GZ59_33910): signal recognition particle protein [K03106; EC 3.6.5.4]
